A KEGG organism pathway
Organism: Endosymbiont of Sipalinus gigas (Prokaryotes > Bacteria > other Gammaproteobacteria > Nardonella)
Derived from the reference map by orthology, which does not show that the pathway is active here.
Only part of this genome's gene assignments is listed here.

Genes
* rpoA (NARSGI1_00890): DNA-directed RNA polymerase subunit alpha [K03040; EC 2.7.7.6]
* rpoB (NARSGI1_01190): DNA-directed RNA polymerase subunit beta [K03043; EC 2.7.7.6]
* rpoC (NARSGI1_01180): DNA-directed RNA polymerase subunit beta' [K03046; EC 2.7.7.6]

The pathway described above: RNA polymerase - Endosymbiont of Sipalinus gigas
KEGG pathway eof03020
Class: Genetic Information Processing > Transcription
